One subsystem of SRR9206473.asm1 (Gibbons-Lab/2021_microbiome_course_data), a genome-scale metabolic model of an organism or community that the file does not name: 4 reactions and 2 genes.
The model file names no subsystems; reactions are grouped by the subsystem or pathway that their identifiers have in BiGG, VMH, KEGG or MetaCyc, so a group may be only a fragment of its pathway.

reaction | equation | compartment | EC | gene rule | PMID
Benzoate CoA ligase | ATP + Benzoate + CoA + 4 H+ -> AMP + Benzoyl-CoA + Diphosphate | cytosol | 6.2.1.25 | k141_905_16 | -
Benzoylsuccinyl-CoA thiolase | CoA + 4 H+ + O-Succinylbenzoyl-CoA <-> Benzoyl-CoA + Succinyl-CoA | cytosol | - | - | -
2-[hydroxy(phenyl)methyl]-succinyl-CoA dehydrogenase | (Hydroxymethylphenyl)succinyl-CoA + NAD+ <-> H+ + NADH + O-Succinylbenzoyl-CoA | cytosol | - | k141_367_30 | -
4-hydroxybenzaldehyde dehydrogenase | 4-Hydroxybenzaldehyde + H2O + NAD+ <-> 4-Hydroxybenzoate + 2 H+ + NADH | cytosol | 1.2.1.28, 1.2.1.64 | - | -

Genes: k141_905_16, k141_367_30

Subsystem: Aromatic Compound degradation